SRR9206104.asm1 (Gibbons-Lab/2021_microbiome_course_data): Stickland Reaction
Organism: an organism or community that the file does not name
3 reactions and 2 genes.
The model file names no subsystems; reactions are grouped by the subsystem or pathway that their identifiers have in BiGG, VMH, KEGG or MetaCyc, so a group may be only a fragment of its pathway.

1. Branched-chain-amino-acid transaminase (ILETA2)
   (S)-3-Methyl-2-oxopentanoate + L-Glutamate ⇌ 2-Oxoglutarate + L-Isoleucine  (cytosol)
   Genes: k141_473_29

2. OIVD2E
   (S)-3-Methyl-2-oxopentanoate + CoA + 4 H+ + NAD+ → CO2 + 2-methylbutanoyl-CoA + NADH  (cytosol)

3. VOR2bE
   3-Methyl-2-oxobutanoate + CoA + Oxidized ferredoxin → CO2 + Reduced ferredoxin + H+ + Isobutyryl-CoA  (cytosol)
   Genes: k141_747_65